Ascorbate and aldarate metabolism in Tannerella forsythia 92A2
Subsystem of 203275.8 (emmamglass/PATHGENN), a genome-scale metabolic model of Tannerella forsythia 92A2. It holds 3 reactions and 3 genes.
The model file names no subsystems; reactions are grouped by the subsystem or pathway that their identifiers have in BiGG, VMH, KEGG or MetaCyc, so a group may be only a fragment of its pathway.
The model names genes by KEGG entries, such as ccz:CCALI_02601. These are probably homologs, not this organism's own genes.

1. L-Galactose:Nad+ 1-Oxidoreductase (rxn07490_c), EC 1.1.1.122, 1.1.1.316
   L-Galactose + NAD ⇌ L-Galactono-1,4-lactone + NADH + H+  (cytosol)
   Genes: ccz:CCALI_02601

2. L-Gulono-1,4-lactone lactonohydrolase (rxn32924_c), EC 3.1.1.17, 3.1.1.25
   L-Gulonolactone + H2O ⇌ Gulonate + H+  (cytosol)
   Genes: add:HUW48_06260

3. L-ascorbate 6-phosphate lactonase (rxn07492_c), EC 3.1.1.-
   L-Ascorbate 6-phosphate + H2O ⇌ 3-keto-L-gulonate-6-phosphate  (cytosol)
   Genes: prg:RB151_028340